Rhodanobacter (asaldivar93/cobra): Exchange and demand reactions
Organism: an organism or community that the file does not name
109 reactions.

Boundary reactions, periplasm, both ways: H2O; CPD-17931.

Boundary reactions, cytosol, both ways: H2O; Acyl carrier protein; 5 Methyltetrahydropteroyltri L glutamate; Tetrahydropteroyltri L glutamate; Guanine34-in-tRNAs; S-Adenosyl-4-methylthio-2-oxobutanoate; Hpr-pi-phospho-L-histidines; Unsulfurated-Sulfur-Acceptors; a; LysW-C-Terminal-L-Glutamate; Cysteine-Desulfurase-L-cysteine; D-alanine-carrier-protein; Oxidized thioredoxin; Sulfur-Carrier-Proteins-ThiI; Thi-S; Fe4S4(+); (S)-2-Hydroxyglutarate.

Boundary reactions, periplasm, leaves the system: Sodium; Acyl carrier protein; Di trans poly cis Undecaprenyl diphosphate.

Boundary reactions, cytosol, leaves the system: Thymidine 5'-(trihydrogen diphosphate), P'-(6-deoxy-beta-L-mannopyranosyl) ester; Formamide; 2-Acetamido-2-deoxy-D-glucose; 2,4,5,6-pyrimidinetetrol; Ethanolamine; Alcohol; (2R)-(-)-2-hydroxypropylamine; Inorganic triphosphate; Cysteine-Desulfurase-L-cysteine; Glycolaldehyde; Fe4S4(2+); Hydrogen peroxide; Hpr-Histidine; Diphosphate; Phosphate; Nicotinamide adenine dinucleotide; Nicotinamide adenine dinucleotide phosphate; (+)-dethiobiotin; entidad molecular.

Boundary reactions, extracellular, leaves the system: L-ALPHA-ALANINE; ARG; ASN; L-ASPARTATE; CYS; GLT; GLN; HIS; GLY; ILE; LEU; LYS; PHE; PRO; SER; THR; TRP; TYR; VAL; RIBOSE-5P; FRUCTOSE-16-DIPHOSPHATE; FRUCTOSE-6P; GAP; CPD-2961; 2-KETO-3-DEOXY-6-P-GLUCONATE; G3P; PHOSPHO-ENOL-PYRUVATE; PYRUVATE; ACETYL-COA; SUC; MAL; FUM; CIT; GLYCERATE; PPI; THIAMINE-PYROPHOSPHATE; RIBOFLAVIN; ADENOSYLCOBALAMIN; Ubiquinols; CO-A; FMN; 10-FORMYL-THF; FAD; GLUTATHIONE; 2-OCTAPRENYLPHENOL; METHYLENE-THF; PYRIDOXAL_PHOSPHATE; S-ADENOSYLMETHIONINE; THF; Menaquinols; PROTOHEME; GDP-MANNOSE; Glycogens; SUCROSE; NITROGEN-MOLECULE; HYDROGEN-MOLECULE; ETOH; PROPIONATE; PROPANE-1-2-DIOL; CPD-10353; BUTANEDIOL; FORMATE; CARBON-DIOXIDE; ACET; BUTYRIC_ACID; CARBON-MONOXIDE; PUTRESCINE; Poly-Hydroxybutyrate.